De Novo Triacylglycerol Biosynthesis TG(16:1(9Z)/24:1(15Z)/20:4(5Z,8Z,11Z,14Z)) (SMP0021431, PW022306)

Organism: Homo sapiens
Category: Metabolite Pathway / Metabolic

Summary
A triglyceride (TG, triacylglycerol, TAG, or triacylglyceride) is an ester derived from glycerol and three fatty acids. Triglycerides are the main constituents of body fat in humans and other animals, as well as vegetable fat. They are also present in the blood to enable the bidirectional transference of adipose fat and blood glucose from the liver, and are a major component of human skin oils. (Wikipedia) De novo biosynthesis of triglycerides is also known as the phosphatidic acid pathway, and it is mainly associated with the liver and adipose tissue. All membrane-localized enzymes are coloured dark green in the image. First, dihydroxyacetone phosphate (or glycerone phosphate) from glycolysis is used by the cytosolic enzyme glycerol-3-phosphate dehydrogenase [NAD(+)] to synthesize sn-glycerol 3-phosphate. Second, the mitochondrial outer membrane enzyme glycerol-3-phosphate acyltransferase esterifies an acyl-group to the sn-1 position of sn-glycerol 3-phosphate to form 1-acyl-sn-glycerol 3-phosphate (lysophosphatidic acid or LPA). The next three steps are localized to the endoplasmic reticulum membrane. The enzyme 1-acyl-sn-glycerol-3-phosphate acyltransferase converts LPA into phosphatidic acid (1,2-diacyl-sn-glycerol 3-phosphate) by esterifying an acyl-group to the sn-2 position of the glycerol backbone. Next, magnesium-dependent phosphatidate phosphatase catalyzes the conversion of phosphatidic acid into diacylglycerol. Last, the enzyme diacylglycerol O-acyltransferase synthesizes triacylglycerol from diacylglycerol and a fatty acyl-CoA.

Proteins
Glycerol-3-phosphate acyltransferase 1, mitochondrial (GPAM, Q9HCL2); Glycerol-3-phosphate dehydrogenase [NAD(+)], cytoplasmic (GPD1, P21695); 1-acyl-sn-glycerol-3-phosphate acyltransferase alpha (AGPAT1, Q99943); Diacylglycerol O-acyltransferase 1 (DGAT1, O75907); Phosphatidate phosphatase LPIN1 (LPIN1, Q14693)

Metabolites
Arachidonyl-CoA; Coenzyme A; DG(16:1(9Z)/24:1(15Z)/0:0); Dihydroxyacetone phosphate; Glycerol 3-phosphate; Hydrogen Ion; LPA(16:1(9Z)/0:0); NAD; NADH; Nervonoyl-CoA; PA(16:1(9Z)/24:1(15Z)); Palmitoleyl-CoA; Phosphate; TG(16:1(9Z)/24:1(15Z)/20:4(5Z,8Z,11Z,14Z)); Water

Reactions
1. NADH + Dihydroxyacetone phosphate + Hydrogen Ion => NAD + Glycerol 3-phosphate; catalyst: Glycerol-3-phosphate dehydrogenase [NAD(+)], cytoplasmic (GPD1)
2. Palmitoleyl-CoA + Glycerol 3-phosphate => Coenzyme A + LPA(16:1(9Z)/0:0); catalyst: Glycerol-3-phosphate acyltransferase 1, mitochondrial (GPAM)
3. Nervonoyl-CoA + LPA(16:1(9Z)/0:0) => Coenzyme A + PA(16:1(9Z)/24:1(15Z)); catalyst: 1-acyl-sn-glycerol-3-phosphate acyltransferase alpha (AGPAT1)
4. Water + PA(16:1(9Z)/24:1(15Z)) => DG(16:1(9Z)/24:1(15Z)/0:0) + Phosphate; catalyst: Phosphatidate phosphatase LPIN1 (LPIN1)
5. DG(16:1(9Z)/24:1(15Z)/0:0) + Arachidonyl-CoA => Coenzyme A + TG(16:1(9Z)/24:1(15Z)/20:4(5Z,8Z,11Z,14Z)); catalyst: Diacylglycerol O-acyltransferase 1 (DGAT1)

Linked pathways
Glycolysis via Dihydroxyacetone phosphate

References
PMID 18238778, PMID 21873652, PMID 16214399, PMID 8944226, PMID 24549054, PMID 7772607, PMID 14702039, PMID 17974005